Cardiolipin Biosynthesis CL(13:0/13:0/17:0/a-17:0) (SMP0225137)

Organism: Homo sapiens
Category: Metabolite Pathway / Metabolic

Summary:
Cardiolipin (CL) is an important component of the inner mitochondrial membrane where it constitutes about 20% of the total lipid composition. It is essential for the optimal function of numerous enzymes that are involved in mitochondrial energy metabolism (Wikipedia). Cardiolipin biosynthesis occurs mainly in the mitochondria, but there also exists an alternative synthesis route for CDP-diacylglycerol that takes place in the endoplasmic reticulum. This second route may supplement this pathway. All membrane-localized enzymes are coloured dark green in the image. First, dihydroxyacetone phosphate (or glycerone phosphate) from glycolysis is used by the cytosolic enzyme glycerol-3-phosphate dehydrogenase [NAD(+)] to synthesize sn-glycerol 3-phosphate. Second, the mitochondrial outer membrane enzyme glycerol-3-phosphate acyltransferase esterifies an acyl-group to the sn-1 position of sn-glycerol 3-phosphate to form 1-acyl-sn-glycerol 3-phosphate (lysophosphatidic acid or LPA). Third, the enzyme 1-acyl-sn-glycerol-3-phosphate acyltransferase converts LPA into phosphatidic acid (PA or 1,2-diacyl-sn-glycerol 3-phosphate) by esterifying an acyl-group to the sn-2 position of the glycerol backbone. PA is then transferred to the inner mitochondrial membrane to continue cardiolipin synthesis. Fourth, magnesium-dependent phosphatidate cytidylyltransferase catalyzes the conversion of PA into CDP-diacylglycerol. Fifth, CDP-diacylglycerol--glycerol-3-phosphate 3-phosphatidyltransferase synthesizes phosphatidylglycerophosphate (PGP). Sixth, phosphatidylglycerophosphatase and protein-tyrosine phosphatase dephosphorylates PGP to form phosphatidylglycerol (PG). Last, cardiolipin synthase catalyzes the synthesis of cardiolipin by transferring a phosphatidyl group from a second CDP-diacylglycerol to PG. It requires a divalent metal cation cofactor.

References:
PMID 16678169, PMID 21173190, PMID 22409430, PMID 18238778, PMID 16460752, PMID 24549054, PMID 7772607, PMID 14702039, PMID 17974005